One subsystem of AGORA2 Salmonella enterica subsp enterica serovar Agona str 13 E 05, a genome-scale metabolic model of Salmonella enterica subsp enterica serovar Agona str 13 E 05, version 2.01: 38 reactions and 40 genes.

1. R07384
   CMP + 2 H+ + Plasmenylethanolamine <-> 1-Alkenyl-2-acylglycerol + CDP-ethanolamine(1-)  (cytosol)
   Genes: SA13_RS12460 or WP_000964138.1
   MetaNetX MNXR17268

2. Ethanolamine ammonia-lyase, EC 4.3.1.7
   Ethanolamine -> Acetaldehyde + Ammonium  (cytosol)
   Genes: (SA13_RS15870 or WP_000769990.1) or (SA13_RS15865 or WP_000372344.1) or (WP_000423763.1 or SA13_RS22735)
   Rhea 15316; KEGG R00749; MetaNetX MNXR97968

3. Ethanolamine phosphorylase, EC 4.99.1.-
   Ethanolamine + phosphate -> (2-Aminoethyl)phosphonate + Hydrogen peroxide  (cytosol)
   Genes: SA13_RS24440 or SA13_RS23380
   MetaNetX MNXR15609

4. glucosamine-1-phosphate N-acetyltransferase, EC 2.3.1.157
   Acetyl-CoA + D-Glucosamine 1-phosphate -> N-Acetyl-D-glucosamine 1-phosphate + CoA + H+  (cytosol)
   Genes: 1265638.3.4385_5_4.peg
   MetaNetX MNXR2417

5. glutamine synthetase (uaaAgld), EC 6.3.1.2
   ATP + Ammonium + Undecaprenyl-diphospho-N-acetylmuramoyl-(N-acetylglucosamine)-L-alanyl-D-glutamyl-L-lysyl-D-alanyl-D-alanine -> ADP + H+ + phosphate + Undecaprenyl-diphospho-N-acetylmuramoyl-(N-acetylglucosamine)-L-alanyl-D-glutaminyl-L-lysyl-D-alanyl-D-alanine  (cytosol)
   Genes: SA13_RS24815
   MetaNetX MNXR83019

6. Hexadecanoyl(palmitoyl)-glycerol-3-phosphate O-acyltransferase
   Glycerol 3-phosphate + fa6coa,Iso-C16:0 CoA Isohexadecanoyl-CoA <-> 1-hexadecanoyl-sn-glycerol 3-phosphate + CoA  (cytosol)
   Genes: (WP_001272784.1 or SA13_RS25385) or (SA13_RS22935 and SA13_RS15605)
   MetaNetX MNXR80496

7. phosphoglucosamine mutase, EC 5.4.2.10
   D-Glucosamine 1-phosphate <-> D-Glucosamine 6-phosphate  (cytosol)
   Genes: 1265638.3.1830_3.peg
   MetaNetX MNXR4183

8. Stearoyl-glycerol-3-phosphate O-acyltransferase
   Glycerol 3-phosphate + Stearoyl-CoA (n-C18:0CoA) -> 1-octadecanoyl-sn-glycerol 3-phosphate + CoA  (cytosol)
   Genes: (WP_001272784.1 or SA13_RS25385) or (SA13_RS15605 and SA13_RS22935)
   MetaNetX MNXR92341

9. Tetradecanoyl-CoA(myristoyl)-glycerol-3-phosphate O-acyltransferase
   Glycerol 3-phosphate + Tetradecanoyl-CoA (n-C14:0CoA) <-> 1-tetradecanoyl-sn-glycerol 3-phosphate + CoA  (cytosol)
   Genes: (WP_001272784.1 or SA13_RS25385) or (SA13_RS22935 and SA13_RS15605)
   MetaNetX MNXR28660

10. dTDP-4-amino-4,6-dideoxy-D-glucose transaminase, EC 2.6.1.59
   dTDP-4-dehydro-6-deoxy-alpha-D-glucose(2-) + L-glutamate -> 2-Oxoglutarate + dTDP-4-amino-4,6-dideoxy-D-galactose  (cytosol)
   Genes: SA13_RS26295
   MetaNetX MNXR76035

11. dTDP-4-amino-4,6-dideoxy-D-glucose acetyltransferase, EC 2.3.1.210
   Acetyl-CoA + dTDP-4-amino-4,6-dideoxy-D-galactose -> CoA + dTDP-4-acetamido-4,6-dideoxy-D-galactose + H+  (cytosol)
   Genes: SA13_RS26300
   MetaNetX MNXR94268

12. DTDP-4-Dehydrorhamnose 3, 5-Epimerase, EC 5.1.3.13
   dTDP-4-dehydro-6-deoxy-alpha-D-glucose(2-) -> dTDP-4-dehydro-6-deoxy-L-mannose(2-)  (cytosol)
   Genes: WP_001747576.1 or SA13_RS24095
   MetaNetX MNXR74752

13. myristoyl-lipoteichoic acid synthesis (n=24), linked, N-acetylglucosamine substituted, EC 2.7.8.-
   Myristoyllipoteichoic acid (n=24), linked, unsubstituted + 24 UDP-N-acetyl-alpha-D-glucosamine(2-) <-> 24 H+ + Myristoyllipoteichoic acid (n=24), linked, N-acetyl-D-glucosamine + 24 UDP  (cytosol)
   Genes: SA13_RS26330
   MetaNetX MNXR67455

14. palmitoyl-lipoteichoic acid synthesis (n=24), linked, N-acetylglucosamine substituted, EC 2.7.8.-
   Palmitoyllipoteichoic acid (n=24), linked, unsubstituted + 24 UDP-N-acetyl-alpha-D-glucosamine(2-) <-> 24 H+ + Palmitoyllipoteichoic acid (n=24), linked, N-acetyl-D-glucosamine + 24 UDP  (cytosol)
   Genes: SA13_RS26330
   MetaNetX MNXR67454

15. stearoyl-lipoteichoic acid synthesis (n=24), linked, N-acetylglucosamine substituted, EC 2.7.8.-
   Stearoyllipoteichoic acid (n=24), linked, unsubstituted + 24 UDP-N-acetyl-alpha-D-glucosamine(2-) <-> 24 H+ + Stearoyllipoteichoic acid (n=24), linked, N-acetyl-D-glucosamine + 24 UDP  (cytosol)
   Genes: SA13_RS26330
   MetaNetX MNXR67456

16. anteisopentadecanoyl-lipoteichoic acid synthesis (n=24), linked, N-acetylglucosamine substituted, EC 2.7.8.-
   Anteisopentadecanoyllipoteichoic acid (n=24), linked, unsubstituted + 24 UDP-N-acetyl-alpha-D-glucosamine(2-) <-> Anteisopentadecanoyllipoteichoic acid (n=24), linked, N-acetyl-D-glucosamine + 24 H+ + 24 UDP  (cytosol)
   Genes: SA13_RS26330
   MetaNetX MNXR67461

17. anteisoheptadecanoyl-lipoteichoic acid synthesis (n=24), linked, N-acetylglucosamine substituted, EC 2.7.8.-
   Anteisoheptadecanoyllipoteichoic acid (n=24), linked, unsubstituted + 24 UDP-N-acetyl-alpha-D-glucosamine(2-) <-> Anteisoheptadecanoyllipoteichoic acid (n=24), linked, N-acetyl-D-glucosamine + 24 H+ + 24 UDP  (cytosol)
   Genes: SA13_RS26330
   MetaNetX MNXR67458

18. isotetradecanoyl-lipoteichoic acid synthesis (n=24), linked, N-acetylglucosamine substituted, EC 2.7.8.-
   Isotetradecanoyllipoteichoic acid (n=24), linked, unsubstituted + 24 UDP-N-acetyl-alpha-D-glucosamine(2-) <-> 24 H+ + Isotetradecanoyllipoteichoic acid (n=24), linked, N-acetyl-D-glucosamine + 24 UDP  (cytosol)
   Genes: SA13_RS26330
   MetaNetX MNXR67459

19. isopentadecanoyl-lipoteichoic acid synthesis (n=24), linked, N-acetylglucosamine substituted, EC 2.7.8.-
   Isopentadecanoyllipoteichoic acid (n=24), linked, unsubstituted + 24 UDP-N-acetyl-alpha-D-glucosamine(2-) <-> 24 H+ + Isopentadecanoyllipoteichoic acid (n=24), linked, N-acetyl-D-glucosamine + 24 UDP  (cytosol)
   Genes: SA13_RS26330
   MetaNetX MNXR67460

20. isohexadecanoyl-lipoteichoic acid synthesis (n=24), linked, N-acetylglucosamine substituted, EC 2.7.8.-
   Isohexadecanoyllipoteichoic acid (n=24), linked, unsubstituted + 24 UDP-N-acetyl-alpha-D-glucosamine(2-) <-> 24 H+ + Isohexadecanoyllipoteichoic acid (n=24), linked, N-acetyl-D-glucosamine + 24 UDP  (cytosol)
   Genes: SA13_RS26330
   MetaNetX MNXR67462

21. isoheptadecanoyl-lipoteichoic acid synthesis (n=24), linked, N-acetylglucosamine substituted, EC 2.7.8.-
   Isoheptadecanoyllipoteichoic acid (n=24), linked, unsubstituted + 24 UDP-N-acetyl-alpha-D-glucosamine(2-) <-> 24 H+ + Isoheptadecanoyllipoteichoic acid (n=24), linked, N-acetyl-D-glucosamine + 24 UDP  (cytosol)
   Genes: SA13_RS26330
   MetaNetX MNXR67457

22. UDP-N-acetylenolpyruvoylglucosamine reductase, EC 1.1.1.158
   H+ + NADPH + UDP-N-acetyl-3-O-(1-carboxyvinyl)-D-glucosamine -> NADP+ + UDP-N-acetylmuramate  (cytosol)
   Genes: WP_000149799.1 or SA13_RS25655
   MetaNetX MNXR55988

23. UDP-N-acetylmuramoyl-L-alanine synthetase, EC 6.3.2.8
   L-alanine + ATP + UDP-N-acetylmuramate -> ADP + H+ + phosphate + UDP-N-acetylmuramoyl-L-alanine  (cytosol)
   Genes: SA13_RS12480 or (WP_000167226.1 or WP_000919206.1)
   MetaNetX MNXR55986

24. UDP-N-acetylmuramoyl-L-alanyl-D-glutamate synthetase, EC 6.3.2.9
   ATP + D-Glutamate + UDP-N-acetylmuramoyl-L-alanine -> ADP + H+ + phosphate + UDP-N-acetylmuramoyl-L-alanyl-D-glutamate  (cytosol)
   Genes: SA13_RS12465
   MetaNetX MNXR5205

25. UDP-N-acetylmuramoyl-L-alanyl-D-glutamate:L-lysine ligase
   ATP + L-lysine + UDP-N-acetylmuramoyl-L-alanyl-D-glutamate <-> ADP + H+ + phosphate + UDP-N-acetylmuramoyl-L-alanyl-alpha-D-glutamyl-L-lysine  (cytosol)
   Genes: WP_006493293.1 or SA13_RS11455

26. UDP-N-acetylmuramoyl-L-alanyl-D-glutamyl-meso-2,6-diaminopimelate synthetase, EC 6.3.2.13
   meso-2,6-Diaminoheptanedioate + ATP + UDP-N-acetylmuramoyl-L-alanyl-D-glutamate -> ADP + H+ + phosphate + UDP-N-acetylmuramoyl-L-alanyl-D-gamma-glutamyl-meso-2,6-diaminopimelate  (cytosol)
   Genes: SA13_RS12450
   MetaNetX MNXR5186

27. UDP-N-acetylmuramoyl-L-alanyl-D-glutamyl-meso-2,6-diaminopimeloyl-D-alanyl-D-alanine synthetase, EC 6.3.2.15
   D-Alanyl-D-alanine + ATP + UDP-N-acetylmuramoyl-L-alanyl-D-gamma-glutamyl-meso-2,6-diaminopimelate -> ADP + H+ + phosphate + UDP-N-acetylmuramoyl-L-alanyl-D-glutamyl-meso-2,6-diaminopimeloyl-D-alanyl-D-alanine  (cytosol)
   MetaNetX MNXR5251

28. phospho-N-acetylmuramoyl-pentapeptide-transferase (meso-2,6-diaminopimelate), EC 2.7.8.13
   Undecaprenyl phosphate + UDP-N-acetylmuramoyl-L-alanyl-D-glutamyl-meso-2,6-diaminopimeloyl-D-alanyl-D-alanine -> Undecaprenyl-diphospho-N-acetylmuramoyl-L-alanyl-D-glutamyl-meso-2,6-diaminopimeloyl-D-alanyl-D-alanine + UMP  (cytosol)
   Genes: WP_000964138.1 or SA13_RS12460
   MetaNetX MNXR4101

29. UDP-N-acetylglucosamine-N-acetylmuramyl-(pentapeptide)pyrophosphoryl-undecaprenol N-acetylglucosamine transferase, EC 2.4.1.227
   UDP-N-acetyl-alpha-D-glucosamine(2-) + Undecaprenyl-diphospho-N-acetylmuramoyl-L-alanyl-D-glutamyl-meso-2,6-diaminopimeloyl-D-alanyl-D-alanine -> H+ + Undecaprenyl-diphospho-N-acetylmuramoyl-(N-acetylglucosamine)-L-ala-D-glu-meso-2,6-diaminopimeloyl-D-ala-D-ala + UDP  (cytosol)
   Genes: SA13_RS12475 or WP_000016613.1
   MetaNetX MNXR55985

30. glutamine synthetase (uaagmda), EC 6.3.1.2
   ATP + Ammonium + Undecaprenyl-diphospho-N-acetylmuramoyl-(N-acetylglucosamine)-L-ala-D-glu-meso-2,6-diaminopimeloyl-D-ala-D-ala -> ADP + H+ + phosphate + Undecaprenyl-diphospho-N-acetylmuramoyl-(N-acetylglucosamine)-L-alanyl-D-glutaminyl-meso-2,6-diaminopimeloyl-D-alanyl-D-alanine  (cytosol)
   Genes: SA13_RS24815
   MetaNetX MNXR83021

31. Peptidoglycan subunit synthesis
   Peptidoglycan polymer (n-1 subunits) + H+ + Undecaprenyl-diphospho-N-acetylmuramoyl-(N-acetylglucosamine)-L-ala-D-glu-meso-2,6-diaminopimeloyl-D-ala-D-ala -> Peptidoglycan polymer (n subunits) + CO2 + Undecaprenyl diphosphate  (cytosol)
   Genes: SA13_RS27895 or SA13_RS26915
   MetaNetX MNXR67415

32. undecaprenyl-diphosphatase, EC 3.6.1.27
   H2O + Undecaprenyl diphosphate -> H+ + phosphate + Undecaprenyl phosphate  (cytosol)
   Genes: SA13_RS15615 or WP_001281933.1 or WP_001747665.1
   MetaNetX MNXR55989

33. UDP-N-acetylglucosamine:undecaprenylphosphate N-acetylglucosamine -1-phosphate transferase, EC 2.7.8.33
   UDP-N-acetyl-alpha-D-glucosamine(2-) + Undecaprenyl phosphate -> UMP + Undecaprenyl diphospho N-acetyl-glucosamine  (cytosol)
   Genes: SA13_RS26330
   MetaNetX MNXR81467

34. phospho-N-acetylmuramoyl-pentapeptide-transferase (gamma-glutamate), EC 2.7.8.13
   UDP-N-acetylmuramoyl-L-alanyl-gamma-D-glutamyl-L-lysyl-D-alanyl-D-alanine + Undecaprenyl phosphate -> Undecaprenyl-diphospho-N-acetylmuramoyl-L-alanyl-gamma-D-glutamyl-L-lysyl-D-alanyl-D-alanine + UMP  (cytosol)
   Genes: SA13_RS12460 or WP_000964138.1
   MetaNetX MNXR55822

35. UDP-N-acetylglucosamine-N-acetylmuramyl-(pentapeptide)pyrophosphoryl-undecaprenol N-acetylglucosamine transferase, EC 2.4.1.227
   Undecaprenyl-diphospho-N-acetylmuramoyl-L-alanyl-gamma-D-glutamyl-L-lysyl-D-alanyl-D-alanine + UDP-N-acetyl-alpha-D-glucosamine(2-) -> H+ + Undecaprenyl-diphospho-N-acetylmuramoyl-(N-acetylglucosamine)-L-alanyl-gamma-D-glutamyl-L-lysyl-D-alanyl-D-alanine + UDP  (cytosol)
   Genes: SA13_RS12475 or WP_000016613.1
   MetaNetX MNXR55984

36. glutamine synthetase (uaaGgla), EC 6.3.1.2
   ATP + Ammonium + Undecaprenyl-diphospho-N-acetylmuramoyl-(N-acetylglucosamine)-L-alanyl-gamma-D-glutamyl-L-lysyl-D-alanyl-D-alanine -> ADP + H+ + phosphate + Undecaprenyl-diphospho-N-acetylmuramoyl-(N-acetylglucosamine)-L-alanyl-D-isoglutaminyl-L-lysyl-D-alanyl-D-alanine  (cytosol)
   Genes: SA13_RS24815
   MetaNetX MNXR83020

37. Undecaprenyl diphosphate synthase, EC 2.5.1.31
   Farnesyl diphosphate + 8 Isopentenyl diphosphate -> 8 Diphosphate + Undecaprenyl diphosphate  (cytosol)
   Genes: SA13_RS27325
   MetaNetX MNXR55990

38. URFGTT, EC 2.1.1.-
   2-Octaprenyl-6-methoxy-1,4-benzoquinone + S-Adenosyl-L-methionine -> 2-Octaprenyl-3-methyl-6-methoxy-1,4-benzoquinone + S-Adenosyl-L-homocysteine + H+  (cytosol)
   Genes: 1265638.3.4283_13.peg
   MetaNetX MNXR56039

Genes: SA13_RS26330, WP_006493293.1, SA13_RS11455, SA13_RS12460, WP_000964138.1, SA13_RS15870, WP_000769990.1, SA13_RS15865, WP_000372344.1, WP_000423763.1, SA13_RS22735, SA13_RS24440, SA13_RS23380, 1265638.3.4385_5_4.peg, SA13_RS24815, WP_001272784.1, SA13_RS25385, SA13_RS22935, SA13_RS15605, SA13_RS27895, SA13_RS26915, 1265638.3.1830_3.peg, SA13_RS26300, SA13_RS26295, WP_001747576.1, SA13_RS24095, SA13_RS12450, SA13_RS12475, WP_000016613.1, SA13_RS12465, SA13_RS12480, WP_000167226.1, WP_000919206.1, WP_000149799.1, SA13_RS25655, SA13_RS15615, WP_001281933.1, WP_001747665.1, SA13_RS27325, 1265638.3.4283_13.peg

Subsystem: Cell wall biosynthesis